Path2Models BMID000000141633: Arachidonic acid metabolism
Organism: Gloeobacter violaceus (strain PCC 7421)
3 reactions and 4 genes.
The model assigns no subsystems; reactions are grouped by the KEGG pathway of their KEGG reaction, so a group may be only a fragment of its pathway. Arrows are two-way because the pipeline did not curate directions.

1. Glutathione: 15-HPETE oxidoreductase, EC 1.11.1.9
   15(S)-HPETE(1-) + 2 glutathione ⇌ glutathione disulfide(2-) + H2O + 15(S)-HETE(1-)  (intracellular)
   Genes: glr4043

2. Glutathione: 5-HPETE oxidoreductase, EC 1.11.1.9
   2 glutathione + 5(S)-HPTE ⇌ glutathione disulfide(2-) + H2O + 5-hydroxy-6E,8Z,11Z,14Z-icosatetraenoate  (intracellular)
   Genes: glr4043

3. (5-Glutamyl)-peptide:amino-acid 5-glutamyltransferase, EC 2.3.2.2
   H(+) + an L-amino acid + leukotriene C4 ⇌ 5-L-glutamyl amino acid + leukotriene D4  (intracellular)
   Genes: gll0680 or gvip325 or gvip413

Genes: glr4043, gll0680, gvip325, gvip413